AGORA 1.03 Bacteroides xylanisolvens SD CC 1b: Galactose metabolism
Organism: Bacteroides xylanisolvens SD CC 1b
3 reactions and 37 genes.

reaction | equation | compartment | EC | gene rule | PMID
b-galactosidase | H2O + Lactose -> D-Galactose + D-glucose | cytosol | 3.2.1.108, 3.2.1.23 | (702447.3.peg.1150 and 702447.3.peg.542) or 702447.3.peg.1153 or 702447.3.peg.1180 or (702447.3.peg.1252 and 702447.3.peg.144 and 702447.3.peg.158 and 702447.3.peg.2027 and 702447.3.peg.2417 and 702447.3.peg.3639 and 702447.3.peg.4550) or (702447.3.peg.1266 and 702447.3.peg.171 and 702447.3.peg.2101 and 702447.3.peg.2102 and 702447.3.peg.3103 and 702447.3.peg.3312 and 702447.3.peg.3393 and 702447.3.peg.3690 and 702447.3.peg.400 and 702447.3.peg.4007 and 702447.3.peg.401) or 702447.3.peg.1551 or (702447.3.peg.1817 and 702447.3.peg.2065 and 702447.3.peg.3456 and 702447.3.peg.3643 and 702447.3.peg.3644) or (702447.3.peg.2824 and 702447.3.peg.31 and 702447.3.peg.3102) or 702447.3.peg.3069 or 702447.3.peg.3723 | -
Galactokinase | ATP + D-Galactose -> ADP + (2R,3R,4S,5R,6R)-3,4,5-trihydroxy-6-(hydroxymethyl)oxan-2-yl phosphate + H+ | cytosol | - | 702447.3.peg.2589 | -
UDPglucose 4-Epimerase | UDPglucose <-> UDP-D-galactose(2-) | cytosol | 5.1.3.2 | 702447.3.peg.1854 or 702447.3.peg.4805 or 702447.3.peg.760 | -

Genes: 702447.3.peg.2589, 702447.3.peg.1150, 702447.3.peg.542, 702447.3.peg.1153, 702447.3.peg.1180, 702447.3.peg.1252, 702447.3.peg.144, 702447.3.peg.158, 702447.3.peg.2027, 702447.3.peg.2417, 702447.3.peg.3639, 702447.3.peg.4550, 702447.3.peg.1266, 702447.3.peg.171, 702447.3.peg.2101, 702447.3.peg.2102, 702447.3.peg.3103, 702447.3.peg.3312, 702447.3.peg.3393, 702447.3.peg.3690, 702447.3.peg.400, 702447.3.peg.4007, 702447.3.peg.401, 702447.3.peg.1551, 702447.3.peg.1817, 702447.3.peg.2065, 702447.3.peg.3456, 702447.3.peg.3643, 702447.3.peg.3644, 702447.3.peg.2824, 702447.3.peg.31, 702447.3.peg.3102, 702447.3.peg.3069, 702447.3.peg.3723, 702447.3.peg.1854, 702447.3.peg.4805, 702447.3.peg.760